A KEGG organism pathway
Organism: Rippkaea orientalis PCC 8801 (Prokaryotes > Bacteria > Cyanobacteriota > Rippkaea) (part 4 of 7)
Projected from a reference pathway through KEGG orthologs, so not all of it need apply to this organism.

Reaction sequence 55 (genes listed for only part of it)
Step 4: Precorrin 3B <=> Precorrin 4. S-Adenosyl-L-methionine + Precorrin 3B <=> S-Adenosyl-L-homocysteine + Precorrin 4 (R05180, EC 2.1.1.131). Catalysed by cobalt-precorrin 5A hydrolase / cobalt-factor III methyltransferase / precorrin-3B C17-methyltransferase: PCC8801_3628.
Step 5: Precorrin 4 <=> Precorrin 5. S-Adenosyl-L-methionine + Precorrin 4 <=> S-Adenosyl-L-homocysteine + Precorrin 5 (R05181, EC 2.1.1.133). Catalysed by precorrin-4/cobalt-precorrin-4 C11-methyltransferase: PCC8801_4243.
Step 6: Precorrin 5 <=> Precorrin 6X. Reaction R05219. No gene is listed for this step.
Step 7: Precorrin 6X <=> Precorrin 6Y. Precorrin 6Y + NADP+ <=> Precorrin 6X + NADPH + H+ (R05150, EC 1.3.1.54). Catalysed by precorrin-6A/cobalt-precorrin-6A reductase: PCC8801_4032.
Step 8: Precorrin 6Y <=> Precorrin 8X. 2 S-Adenosyl-L-methionine + Precorrin 6Y <=> 2 S-Adenosyl-L-homocysteine + Precorrin 8X + CO2 (R05149, EC 2.1.1.132). Catalysed by precorrin-6B C5,15-methyltransferase / cobalt-precorrin-6B C5,C15-methyltransferase: PCC8801_1478.
Step 9: Precorrin 8X <=> Hydrogenobyrinate (R05177, EC 5.4.99.61). Catalysed by precorrin-8X/cobalt-precorrin-8 methylmutase: PCC8801_1312, PCC8801_1477.
Step 10: Hydrogenobyrinate <=> Hydrogenobyrinate a,c diamide. Hydrogenobyrinate + 2 L-Glutamine + 2 ATP + 2 H2O <=> Hydrogenobyrinate a,c diamide + 2 Orthophosphate + 2 L-Glutamate + 2 ADP (R05224, EC 6.3.5.9). Catalysed by cobyrinic acid a,c-diamide synthase: PCC8801_0431.
Step 11: Hydrogenobyrinate a,c diamide <=> Cob(II)yrinate a,c diamide. Hydrogenobyrinate a,c diamide + Cobalt ion + ATP + H2O <=> Cob(II)yrinate a,c diamide + Orthophosphate + ADP + H+ (R05227, EC 6.6.1.2). Catalysed by cobaltochelatase CobN: PCC8801_3301.

Reaction sequence 56 (genes listed for only part of it)
Step 1: GTP <=> 2,5-Diamino-6-(5-phospho-D-ribosylamino)pyrimidin-4(3H)-one. GTP + 4 H2O <=> Formate + 2,5-Diamino-6-(5-phospho-D-ribosylamino)pyrimidin-4(3H)-one + 2 Orthophosphate (R00425, EC 3.5.4.25). Catalysed by 3,4-dihydroxy 2-butanone 4-phosphate synthase / GTP cyclohydrolase II: PCC8801_3439.
Step 2: 2,5-Diamino-6-(5-phospho-D-ribosylamino)pyrimidin-4(3H)-one <=> 5-Amino-6-(5'-phosphoribosylamino)uracil. 2,5-Diamino-6-(5-phospho-D-ribosylamino)pyrimidin-4(3H)-one + H2O <=> 5-Amino-6-(5'-phosphoribosylamino)uracil + Ammonia (R03459, EC 3.5.4.26). Catalysed by diaminohydroxyphosphoribosylaminopyrimidine deaminase / 5-amino-6-(5-phosphoribosylamino)uracil reductase: PCC8801_1230.
Step 3: 5-Amino-6-(5'-phosphoribosylamino)uracil <=> 5-Amino-6-(5'-phospho-D-ribitylamino)uracil. 5-Amino-6-(5'-phospho-D-ribitylamino)uracil + NADP+ <=> 5-Amino-6-(5'-phosphoribosylamino)uracil + NADPH + H+ (R03458, EC 1.1.1.193). Catalysed by diaminohydroxyphosphoribosylaminopyrimidine deaminase / 5-amino-6-(5-phosphoribosylamino)uracil reductase: PCC8801_1230.
Step 4: 5-Amino-6-(5'-phospho-D-ribitylamino)uracil <=> 5-Amino-6-(1-D-ribitylamino)uracil. Reaction R07280. No gene is listed for this step.
Step 5: New starting compound: D-Ribulose 5-phosphate <=> L-3,4-Dihydroxybutan-2-one 4-phosphate. D-Ribulose 5-phosphate <=> L-3,4-Dihydroxybutan-2-one 4-phosphate + Formate (R07281, EC 4.1.99.12). Catalysed by 3,4-dihydroxy 2-butanone 4-phosphate synthase / GTP cyclohydrolase II: PCC8801_3439.
Step 6: 5-Amino-6-(1-D-ribitylamino)uracil + L-3,4-Dihydroxybutan-2-one 4-phosphate <=> 6,7-Dimethyl-8-(D-ribityl)lumazine. 5-Amino-6-(1-D-ribitylamino)uracil + L-3,4-Dihydroxybutan-2-one 4-phosphate <=> 6,7-Dimethyl-8-(D-ribityl)lumazine + 2 H2O + Orthophosphate (R04457, EC 2.5.1.78). Catalysed by 6,7-dimethyl-8-ribityllumazine synthase: PCC8801_2472.
Step 7: 6,7-Dimethyl-8-(D-ribityl)lumazine <=> Riboflavin. 2 6,7-Dimethyl-8-(D-ribityl)lumazine <=> Riboflavin + 5-Amino-6-(1-D-ribitylamino)uracil (R00066, EC 2.5.1.9). Catalysed by riboflavin synthase: PCC8801_1220.
Step 8: Riboflavin <=> FMN. ATP + Riboflavin <=> ADP + FMN (R00549, EC 2.7.1.26). Catalysed by riboflavin kinase / FMN adenylyltransferase: PCC8801_2079.
Step 9: FMN <=> FAD. ATP + FMN <=> Diphosphate + FAD (R00161, EC 2.7.7.2). Catalysed by riboflavin kinase / FMN adenylyltransferase: PCC8801_2079.

Reaction sequence 57 (genes listed for only part of it)
Step 1: Cob(II)yrinate a,c diamide <=> Adenosyl cobyrinate a,c diamide. 2 ATP + 2 Cob(II)yrinate a,c diamide + [Reduced NADPH---hemoprotein reductase] <=> 2 Triphosphate + 2 Adenosyl cobyrinate a,c diamide + [Oxidized NADPH---hemoprotein reductase] (R12184, EC 2.5.1.17). Catalysed by cob(I)alamin adenosyltransferase: PCC8801_2534.
Step 2: Adenosyl cobyrinate a,c diamide <=> Adenosyl cobyrinate hexaamide. Adenosyl cobyrinate a,c diamide + 4 L-Glutamine + 4 ATP + 4 H2O <=> Adenosyl cobyrinate hexaamide + 4 L-Glutamate + 4 Orthophosphate + 4 ADP (R05225, EC 6.3.5.10). Catalysed by adenosylcobyric acid synthase: PCC8801_1628.
Step 3: Adenosyl cobyrinate hexaamide <=> Adenosyl cobinamide. ATP + Adenosyl cobyrinate hexaamide + (R)-1-Aminopropan-2-ol <=> ADP + Orthophosphate + Adenosyl cobinamide (R07302, EC 6.3.1.10). Catalysed by adenosylcobinamide-phosphate synthase: PCC8801_3805.
Step 4: Adenosyl cobinamide <=> Adenosyl cobinamide phosphate. Adenosyl cobinamide + ATP <=> Adenosyl cobinamide phosphate + ADP (R05221, EC 2.7.1.156). Catalysed by adenosylcobinamide kinase / adenosylcobinamide-phosphate guanylyltransferase: PCC8801_1547. Alternatively: Adenosyl cobinamide + GTP <=> Adenosyl cobinamide phosphate + GDP (R06558, EC 2.7.1.156). Catalysed by adenosylcobinamide kinase / adenosylcobinamide-phosphate guanylyltransferase: PCC8801_1547.
  Alternative to steps 3-4: Adenosyl cobyrinate hexaamide <=> Adenosyl cobinamide phosphate. Adenosyl cobyrinate hexaamide + D-1-Aminopropan-2-ol O-phosphate + ATP <=> Adenosyl cobinamide phosphate + ADP + Orthophosphate (R06529, EC 6.3.1.10). Catalysed by adenosylcobinamide-phosphate synthase: PCC8801_3805.
Step 5: Adenosyl cobinamide phosphate <=> Adenosine-GDP-cobinamide. Adenosyl cobinamide phosphate + GTP <=> Adenosine-GDP-cobinamide + Diphosphate (R05222, EC 2.7.7.62). Catalysed by adenosylcobinamide kinase / adenosylcobinamide-phosphate guanylyltransferase: PCC8801_1547.
Step 6: New starting compound: Dimethylbenzimidazole <=> N1-(5-Phospho-alpha-D-ribosyl)-5,6-dimethylbenzimidazole. Reaction R04148. No gene is listed for this step.
Step 7: N1-(5-Phospho-alpha-D-ribosyl)-5,6-dimethylbenzimidazole <=> alpha-Ribazole. Reaction R04594. No gene is listed for this step.
Step 8: Adenosine-GDP-cobinamide + alpha-Ribazole <=> Cobamide coenzyme. Cobamide coenzyme + GMP <=> Adenosine-GDP-cobinamide + alpha-Ribazole (R05223, EC 2.7.8.26). Catalysed by adenosylcobinamide-GDP ribazoletransferase: PCC8801_1169.

Reaction sequence 58 (genes listed for only part of it)
Step 1: Malonyl-[acyl-carrier protein] <=> Malonyl-[acp] methyl ester. Reaction R09543. No gene is listed for this step.
Step 2: Malonyl-[acp] methyl ester <=> 3-Ketoglutaryl-[acp] methyl ester. Malonyl-[acp] methyl ester + Malonyl-[acyl-carrier protein] <=> 3-Ketoglutaryl-[acp] methyl ester + CO2 + Acyl-carrier protein (R10115, EC 2.3.1.179). Catalysed by 3-oxoacyl-[acyl-carrier-protein] synthase II: PCC8801_1179, PCC8801_3248.
Step 3: 3-Ketoglutaryl-[acp] methyl ester <=> 3-Hydroxyglutaryl-[acp] methyl ester. 3-Ketoglutaryl-[acp] methyl ester + NADPH + H+ <=> 3-Hydroxyglutaryl-[acp] methyl ester + NADP+ (R10116, EC 1.1.1.100). Catalysed by 3-oxoacyl-[acyl-carrier protein] reductase: PCC8801_1617, PCC8801_4265.
Step 4: 3-Hydroxyglutaryl-[acp] methyl ester <=> Enoylglutaryl-[acp] methyl ester. 3-Hydroxyglutaryl-[acp] methyl ester <=> Enoylglutaryl-[acp] methyl ester + H2O (R10117, EC 4.2.1.59). Catalysed by 3-hydroxyacyl-[acyl-carrier-protein] dehydratase: PCC8801_1948.
Step 5: Enoylglutaryl-[acp] methyl ester <=> Glutaryl-[acp] methyl ester. Enoylglutaryl-[acp] methyl ester + NADPH + H+ <=> Glutaryl-[acp] methyl ester + NADP+ (R10118, EC 1.3.1.10). Catalysed by enoyl-[acyl-carrier protein] reductase I: PCC8801_2057.
Step 6: Glutaryl-[acp] methyl ester <=> 3-Ketopimeloyl-[acp] methyl ester. Glutaryl-[acp] methyl ester + Malonyl-[acyl-carrier protein] <=> 3-Ketopimeloyl-[acp] methyl ester + CO2 + Acyl-carrier protein (R10119, EC 2.3.1.179). Catalysed by 3-oxoacyl-[acyl-carrier-protein] synthase II: PCC8801_1179, PCC8801_3248.
Step 7: 3-Ketopimeloyl-[acp] methyl ester <=> 3-Hydroxypimeloyl-[acp] methyl ester. 3-Ketopimeloyl-[acp] methyl ester + NADPH + H+ <=> 3-Hydroxypimeloyl-[acp] methyl ester + NADP+ (R10120, EC 1.1.1.100). Catalysed by 3-oxoacyl-[acyl-carrier protein] reductase: PCC8801_1617, PCC8801_4265.
Step 8: 3-Hydroxypimeloyl-[acp] methyl ester <=> Enoylpimeloyl-[acp] methyl ester. 3-Hydroxypimeloyl-[acp] methyl ester <=> Enoylpimeloyl-[acp] methyl ester + H2O (R10121, EC 4.2.1.59). Catalysed by 3-hydroxyacyl-[acyl-carrier-protein] dehydratase: PCC8801_1948.
Step 9: Enoylpimeloyl-[acp] methyl ester <=> Pimeloyl-[acyl-carrier protein] methyl ester. Enoylpimeloyl-[acp] methyl ester + NADPH + H+ <=> Pimeloyl-[acyl-carrier protein] methyl ester + NADP+ (R10122, EC 1.3.1.10). Catalysed by enoyl-[acyl-carrier protein] reductase I: PCC8801_2057.
Step 10: Pimeloyl-[acyl-carrier protein] methyl ester <=> Pimeloyl-[acyl-carrier protein]. Reaction R09725. No gene is listed for this step.

Reaction sequence 59
Step 1: L-Glutamine <=> Carbamoyl phosphate. Reaction R00575 (PCC8801_0628, PCC8801_0381), as in step 2 of reaction sequence 19.
Step 2: Carbamoyl phosphate <=> N-Carbamoyl-L-aspartate. Carbamoyl phosphate + L-Aspartate <=> Orthophosphate + N-Carbamoyl-L-aspartate (R01397, EC 2.1.3.2). Catalysed by aspartate carbamoyltransferase catalytic subunit: PCC8801_3160.
Step 3: N-Carbamoyl-L-aspartate <=> (S)-Dihydroorotate. (S)-Dihydroorotate + H2O <=> N-Carbamoyl-L-aspartate (R01993, EC 3.5.2.3). Catalysed by dihydroorotase: PCC8801_2202, PCC8801_4419.
Step 4: (S)-Dihydroorotate <=> Orotate. (S)-Dihydroorotate + Fumarate <=> Orotate + Succinate (R01867, EC 1.3.98.1). Catalysed by dihydroorotate dehydrogenase (fumarate): PCC8801_0190. Alternatively: (S)-Dihydroorotate + Quinone <=> Orotate + Hydroquinone (R01868, EC 1.3.5.2). Catalysed by dihydroorotate dehydrogenase: PCC8801_1870.
Step 5: Orotate + 5-Phospho-alpha-D-ribose 1-diphosphate <=> Orotidine 5'-phosphate. Orotidine 5'-phosphate + Diphosphate <=> Orotate + 5-Phospho-alpha-D-ribose 1-diphosphate (R01870, EC 2.4.2.10). Catalysed by orotate phosphoribosyltransferase: PCC8801_3572; uridine monophosphate synthetase: PCC8801_2296.
Step 6: Orotidine 5'-phosphate <=> UMP. Orotidine 5'-phosphate <=> UMP + CO2 (R00965, EC 4.1.1.23). Catalysed by orotidine-5'-phosphate decarboxylase: PCC8801_3908; uridine monophosphate synthetase: PCC8801_2296.

Reaction sequence 60 (genes listed for only part of it)
Step 1: Phosphoenolpyruvate + D-Erythrose 4-phosphate <=> 2-Dehydro-3-deoxy-D-arabino-heptonate 7-phosphate. Phosphoenolpyruvate + D-Erythrose 4-phosphate + H2O <=> 2-Dehydro-3-deoxy-D-arabino-heptonate 7-phosphate + Orthophosphate (R01826, EC 2.5.1.54). Catalysed by 3-deoxy-7-phosphoheptulonate synthase: PCC8801_2282, PCC8801_2422.
Step 2: 2-Dehydro-3-deoxy-D-arabino-heptonate 7-phosphate <=> 3-Dehydroquinate. 2-Dehydro-3-deoxy-D-arabino-heptonate 7-phosphate <=> 3-Dehydroquinate + Orthophosphate (R03083, EC 4.2.3.4). Catalysed by 3-dehydroquinate synthase: PCC8801_4183.
Step 3: 3-Dehydroquinate <=> 3-Dehydroshikimate. 3-Dehydroquinate <=> 3-Dehydroshikimate + H2O (R03084, EC 4.2.1.10). Catalysed by 3-dehydroquinate dehydratase II: PCC8801_0715.
Step 4: 3-Dehydroshikimate <=> Shikimate. Reaction R02413. No gene is listed for this step.
Step 5: Shikimate <=> Shikimate 3-phosphate. ATP + Shikimate <=> ADP + Shikimate 3-phosphate (R02412, EC 2.7.1.71). Catalysed by shikimate kinase: PCC8801_0952.
Step 6: Shikimate 3-phosphate <=> 5-O-(1-Carboxyvinyl)-3-phosphoshikimate. Phosphoenolpyruvate + Shikimate 3-phosphate <=> Orthophosphate + 5-O-(1-Carboxyvinyl)-3-phosphoshikimate (R03460, EC 2.5.1.19). Catalysed by 3-phosphoshikimate 1-carboxyvinyltransferase: PCC8801_1037.
Step 7: 5-O-(1-Carboxyvinyl)-3-phosphoshikimate <=> Chorismate. 5-O-(1-Carboxyvinyl)-3-phosphoshikimate <=> Chorismate + Orthophosphate (R01714, EC 4.2.3.5). Catalysed by chorismate synthase: PCC8801_1637.

Reaction sequence 61 (genes listed for only part of it)
Step 1: UDP <=> dUDP. Reaction R02018 (PCC8801_4301, PCC8801_4305), as in step 7 of reaction sequence 12.
Step 2: dUDP <=> dUTP. Reaction R02331 (PCC8801_2188), as in step 8 of reaction sequence 12.
Step 3: dUTP <=> dUMP. Reaction R02100. No gene is listed for this step.
Step 4: dUMP <=> dTMP. dUMP + 5,10-Methylenetetrahydrofolate <=> Dihydrofolate + dTMP (R02101, EC 2.1.1.45). Catalysed by thymidylate synthase: PCC8801_1245.
Step 5: dTMP <=> dTDP. ATP + dTMP <=> ADP + dTDP (R02094, EC 2.7.4.9). Catalysed by dTMP kinase: PCC8801_1250.
Step 6: dTDP <=> dTTP. ATP + dTDP <=> ADP + dTTP (R02093, EC 2.7.4.6). Catalysed by nucleoside-diphosphate kinase: PCC8801_2188.

Reaction sequence 62 (genes listed for only part of it)
Step 1: L-Tryptophan <=> L-Formylkynurenine. Reaction R00678. No gene is listed for this step.
Step 2: L-Formylkynurenine <=> L-Kynurenine. L-Formylkynurenine + H2O <=> Formate + L-Kynurenine (R01959, EC 3.5.1.9). Catalysed by arylformamidase: PCC8801_0049.
Step 3: L-Kynurenine <=> 3-Hydroxy-L-kynurenine. L-Kynurenine + Oxygen + NADPH + H+ <=> 3-Hydroxy-L-kynurenine + NADP+ + H2O (R01960, EC 1.14.13.9). Catalysed by kynurenine 3-monooxygenase: PCC8801_0812.
Step 4: 3-Hydroxy-L-kynurenine <=> 3-Hydroxyanthranilate. Reaction R02668. No gene is listed for this step.
Step 5: 3-Hydroxyanthranilate <=> 2-Amino-3-carboxymuconate semialdehyde. Reaction R02665. No gene is listed for this step.
Step 6: 2-Amino-3-carboxymuconate semialdehyde <=> Quinolinate. Quinolinate + H2O <=> 2-Amino-3-carboxymuconate semialdehyde (R04293). Non-enzymatic.
Step 7: Quinolinate <=> Nicotinate D-ribonucleotide. Reaction R03348 (PCC8801_4217), as in step 3 of reaction sequence 23.
Step 8: Nicotinate D-ribonucleotide <=> Deamino-NAD+. Reaction R03005 (PCC8801_0270), as in step 4 of reaction sequence 23.
Step 9: Deamino-NAD+ <=> NAD+. Reaction R00257 (PCC8801_0268, PCC8801_3032), as in step 5 of reaction sequence 23.

Reaction sequence 63 (genes listed for only part of it)
Step 1: Sulfur-carrier protein <=> Adenylyl-[sulfur-carrier protein]. Reaction R07459. No gene is listed for this step.
Step 2: Adenylyl-[sulfur-carrier protein] <=> Thiocarboxy-[sulfur-carrier protein]. Reaction R07461. No gene is listed for this step.
Step 3: New starting compound: Glycine <=> Iminoglycine. Glycine + Oxygen <=> Iminoglycine + Hydrogen peroxide (R07463, EC 1.4.3.19). Catalysed by glycine oxidase: PCC8801_0520.
Step 4: 1-Deoxy-D-xylulose 5-phosphate + Iminoglycine + Thiocarboxy-[sulfur-carrier protein] <=> 2-[(2R,5Z)-2-Carboxy-4-methylthiazol-5(2H)-ylidene]ethyl phosphate. 1-Deoxy-D-xylulose 5-phosphate + Iminoglycine + Thiocarboxy-[sulfur-carrier protein] <=> 2-[(2R,5Z)-2-Carboxy-4-methylthiazol-5(2H)-ylidene]ethyl phosphate + Sulfur-carrier protein + 2 H2O (R10247, EC 2.8.1.10). Catalysed by thiazole synthase: PCC8801_4109.
Step 5: 2-[(2R,5Z)-2-Carboxy-4-methylthiazol-5(2H)-ylidene]ethyl phosphate <=> 2-(2-Carboxy-4-methylthiazol-5-yl)ethyl phosphate. Reaction R09977. No gene is listed for this step.
Step 6: New starting compound: Aminoimidazole ribotide <=> 4-Amino-2-methyl-5-(phosphooxymethyl)pyrimidine. Aminoimidazole ribotide + S-Adenosyl-L-methionine <=> 4-Amino-2-methyl-5-(phosphooxymethyl)pyrimidine + 5'-Deoxyadenosine + L-Methionine + Formate + CO (R03472, EC 4.1.99.17). Catalysed by phosphomethylpyrimidine synthase: PCC8801_2662.
Step 7: 4-Amino-2-methyl-5-(phosphooxymethyl)pyrimidine <=> 4-Amino-5-hydroxymethyl-2-methylpyrimidine diphosphate. Reaction R04509. No gene is listed for this step.
Step 8: 4-Amino-5-hydroxymethyl-2-methylpyrimidine diphosphate + 2-(2-Carboxy-4-methylthiazol-5-yl)ethyl phosphate <=> Thiamin monophosphate. 4-Amino-5-hydroxymethyl-2-methylpyrimidine diphosphate + 2-(2-Carboxy-4-methylthiazol-5-yl)ethyl phosphate <=> Thiamin monophosphate + Diphosphate + CO2 (R10712, EC 2.5.1.3). Catalysed by thiamine-phosphate pyrophosphorylase: PCC8801_3432.
Step 9: Thiamin monophosphate <=> Thiamin diphosphate. ATP + Thiamin monophosphate <=> ADP + Thiamin diphosphate (R00617, EC 2.7.4.16). Catalysed by thiamine-monophosphate kinase: PCC8801_2839.

Reaction sequence 64 (genes listed for only part of it)
Step 1: Oxaloacetate + Propanoyl-CoA <=> 2-Methylcitrate. 2-Methylcitrate + CoA <=> Propanoyl-CoA + Oxaloacetate + H2O (R00931, EC 2.3.3.5). Catalysed by 2-methylcitrate synthase: PCC8801_1377.
Step 2: 2-Methylcitrate <=> 2-Methyl-trans-aconitate. Reaction R11263. No gene is listed for this step.
Step 3: 2-Methyl-trans-aconitate <=> (Z)-But-2-ene-1,2,3-tricarboxylate. Reaction R11264. No gene is listed for this step.
Step 4: (Z)-But-2-ene-1,2,3-tricarboxylate <=> (2S,3R)-3-Hydroxybutane-1,2,3-tricarboxylate. (2S,3R)-3-Hydroxybutane-1,2,3-tricarboxylate <=> (Z)-But-2-ene-1,2,3-tricarboxylate + H2O (R04425, EC 4.2.1.99). Catalysed by aconitate hydratase 2 / 2-methylisocitrate dehydratase: PCC8801_1881.
Step 5: (2S,3R)-3-Hydroxybutane-1,2,3-tricarboxylate <=> Succinate. Reaction R00409. No gene is listed for this step.
Step 6: Succinate <=> Fumarate. Reaction R02164 (PCC8801_1856, PCC8801_0395, PCC8801_2945), as in step 8 of reaction sequence 48.
Step 7: Fumarate <=> (S)-Malate. Reaction R01082 (PCC8801_3201), as in step 9 of reaction sequence 48.
Step 8: (S)-Malate <=> Oxaloacetate. Reaction R00342 (PCC8801_0522), as in step 2 of reaction sequence 44.

Reaction sequence 65 (genes listed for only part of it)
Step 1: L-Valine <=> 3-Methyl-2-oxobutanoic acid. Reaction R01214 (PCC8801_2802), as in step 5 of reaction sequence 4.
Step 2: 3-Methyl-2-oxobutanoic acid <=> 2-Dehydropantoate. 5,10-Methylenetetrahydrofolate + 3-Methyl-2-oxobutanoic acid + H2O <=> Tetrahydrofolate + 2-Dehydropantoate (R01226, EC 2.1.2.11). Catalysed by 3-methyl-2-oxobutanoate hydroxymethyltransferase: PCC8801_4370.
Step 3: 2-Dehydropantoate <=> (R)-Pantoate. Reaction R02472. No gene is listed for this step.
Step 4: New starting compound: L-Aspartate <=> beta-Alanine. L-Aspartate <=> beta-Alanine + CO2 (R00489, EC 4.1.1.11). Catalysed by aspartate 1-decarboxylase: PCC8801_1838.
Step 5: (R)-Pantoate + beta-Alanine <=> Pantothenate. ATP + (R)-Pantoate + beta-Alanine <=> AMP + Diphosphate + Pantothenate (R02473, EC 6.3.2.1). Catalysed by pantoate ligase / CMP/dCMP kinase: PCC8801_1080.

Reaction sequence 66 (genes listed for only part of it)
Step 1: AMP <=> IMP. Reaction R00181. No gene is listed for this step.
Step 2: IMP <=> Inosine. IMP + H2O <=> Inosine + Orthophosphate (R01126, EC 3.1.3.5). Catalysed by 5'/3'-nucleotidase: PCC8801_2128, PCC8801_3639; 5'-nucleotidase / UDP-sugar diphosphatase: PCC8801_0825.
Step 3: From the substrate of step 1: AMP <=> Adenosine. AMP + H2O <=> Adenosine + Orthophosphate (R00183, EC 3.1.3.5). Catalysed by 5'/3'-nucleotidase: PCC8801_2128, PCC8801_3639; 5'-nucleotidase / UDP-sugar diphosphatase: PCC8801_0825.
Step 4: Adenosine <=> Inosine. Adenosine + H2O <=> Inosine + Ammonia (R01560, EC 3.5.4.4). Catalysed by adenosine deaminase: PCC8801_4213; purine-nucleoside/S-methyl-5'-thioadenosine phosphorylase / adenosine deaminase: PCC8801_2769.
Step 5: Inosine <=> Hypoxanthine. Inosine + Orthophosphate <=> Hypoxanthine + alpha-D-Ribose 1-phosphate (R01863, EC 2.4.2.1). Catalysed by purine-nucleoside/S-methyl-5'-thioadenosine phosphorylase / adenosine deaminase: PCC8801_2769.
Step 6: Hypoxanthine <=> Xanthine. Reaction R01768 or R01769. No gene is listed for this step.
Step 7: Xanthine <=> Urate. Reaction R02103 or R02107. No gene is listed for this step.

Reaction sequence 67 (genes listed for only part of it)
Step 1: D-Fructose 6-phosphate <=> D-Mannose 6-phosphate. D-Mannose 6-phosphate <=> D-Fructose 6-phosphate (R00772, EC 5.3.1.8). Catalysed by mannose-6-phosphate isomerase: PCC8801_1114, PCC8801_1496.
Step 2: D-Mannose 6-phosphate <=> D-Mannose 1-phosphate. Reaction R01818. No gene is listed for this step.
Step 3: D-Mannose 1-phosphate <=> GDP-mannose. GTP + D-Mannose 1-phosphate <=> Diphosphate + GDP-mannose (R00885, EC 2.7.7.13). Catalysed by mannose-1-phosphate guanylyltransferase: PCC8801_2766.
Step 4: GDP-mannose <=> GDP-4-dehydro-6-deoxy-D-mannose. Reaction R00888 (PCC8801_2106, PCC8801_2561), as in step 1 of reaction sequence 46.
Step 5: GDP-4-dehydro-6-deoxy-D-mannose <=> GDP-4-amino-4,6-dideoxy-alpha-D-mannose. GDP-4-amino-4,6-dideoxy-alpha-D-mannose + 2-Oxoglutarate <=> GDP-4-dehydro-6-deoxy-D-mannose + L-Glutamate (R10460, EC 2.6.1.102). Catalysed by perosamine synthetase: PCC8801_0082.

Reaction sequence 68
Step 1: Chorismate <=> Prephenate (R01715, EC 5.4.99.5). Catalysed by chorismate mutase: PCC8801_0393.
Step 2: Prephenate <=> Phenylpyruvate. Prephenate <=> Phenylpyruvate + H2O + CO2 (R01373, EC 4.2.1.51). Catalysed by prephenate dehydratase: PCC8801_1067.
Step 3: Phenylpyruvate <=> L-Phenylalanine. L-Phenylalanine + 2-Oxoglutarate <=> Phenylpyruvate + L-Glutamate (R00694, EC 2.6.1.1, 2.6.1.9). Catalysed by aspartate aminotransferase: PCC8801_2331; histidinol-phosphate aminotransferase: PCC8801_1472.

Reaction sequence 69 (genes listed for only part of it)
Step 1: L-Methionine <=> S-Adenosyl-L-methionine. Reaction R00177 (PCC8801_1832, PCC8801_3004), as in step 1 of reaction sequence 54.
Step 2: S-Adenosyl-L-methionine <=> S-Adenosyl-L-homocysteine. S-Adenosyl-L-methionine + DNA cytosine <=> S-Adenosyl-L-homocysteine + 5-Methylcytosine in DNA (R04858, EC 2.1.1.37). Catalysed by DNA (cytosine-5)-methyltransferase 1: PCC8801_0084, PCC8801_0989, PCC8801_2793, PCC8801_3450, PCC8801_4296.
Step 3: S-Adenosyl-L-homocysteine <=> L-Homocysteine. S-Adenosyl-L-homocysteine + H2O <=> Adenosine + L-Homocysteine (R00192, EC 3.13.2.1). Catalysed by adenosylhomocysteinase: PCC8801_2366.
Step 4: L-Serine + L-Homocysteine <=> L-Cystathionine. Reaction R01290. No gene is listed for this step.

Reaction sequence 70 (genes listed for only part of it)
Step 1: Tetrahydrofolate <=> 5,10-Methylenetetrahydrofolate. Reaction R00945 (PCC8801_0756), as in step 6 of reaction sequence 52.
Step 2: 5,10-Methylenetetrahydrofolate <=> 5,10-Methenyltetrahydrofolate. 5,10-Methylenetetrahydrofolate + NADP+ <=> 5,10-Methenyltetrahydrofolate + NADPH (R01220, EC 1.5.1.5). Catalysed by methylenetetrahydrofolate dehydrogenase (NADP+) / methenyltetrahydrofolate cyclohydrolase: PCC8801_1592.
Step 3: 5,10-Methenyltetrahydrofolate <=> 10-Formyltetrahydrofolate. 5,10-Methenyltetrahydrofolate + H2O <=> 10-Formyltetrahydrofolate + H+ (R01655, EC 3.5.4.9). Catalysed by methylenetetrahydrofolate dehydrogenase (NADP+) / methenyltetrahydrofolate cyclohydrolase: PCC8801_1592.
Step 4: 10-Formyltetrahydrofolate <=> Tetrahydrofolate. Reaction R00943. No gene is listed for this step.

Reaction sequence 71
Step 1: Phosphoenolpyruvate <=> Oxaloacetate. Reaction R00345 (PCC8801_3469), as in step 1 of reaction sequence 44.
Step 2: Oxaloacetate <=> L-Aspartate. L-Aspartate + 2-Oxoglutarate <=> Oxaloacetate + L-Glutamate (R00355, EC 2.6.1.1). Catalysed by aspartate aminotransferase: PCC8801_2331.
Step 3: L-Aspartate <=> Oxaloacetate. Reaction R00355 (PCC8801_2331), as in step 2 of reaction sequence 71.
Step 4: Oxaloacetate <=> Phosphoenolpyruvate. ATP + Oxaloacetate <=> ADP + Phosphoenolpyruvate + CO2 (R00341, EC 4.1.1.49). Catalysed by phosphoenolpyruvate carboxykinase (ATP): PCC8801_4042.

Reaction sequence 72 (genes listed for only part of it)
Step 1: Pyruvate <=> (R)-2-Methylmalate. Reaction R07399. No gene is listed for this step.
Step 2: (R)-2-Methylmalate <=> 2-Methylmaleate. (R)-2-Methylmalate <=> 2-Methylmaleate + H2O (R03896, EC 4.2.1.35). Catalysed by 3-isopropylmalate/(R)-2-methylmalate dehydratase large subunit: PCC8801_0217; 3-isopropylmalate/(R)-2-methylmalate dehydratase small subunit: PCC8801_3761.
Step 3: 2-Methylmaleate <=> D-erythro-3-Methylmalate. 2-Methylmaleate + H2O <=> D-erythro-3-Methylmalate (R03898, EC 4.2.1.35). Catalysed by 3-isopropylmalate/(R)-2-methylmalate dehydratase large subunit: PCC8801_0217; 3-isopropylmalate/(R)-2-methylmalate dehydratase small subunit: PCC8801_3761.
Step 4: D-erythro-3-Methylmalate <=> 2-Oxobutanoate. 2-Oxobutanoate + CO2 + NADH + H+ <=> D-erythro-3-Methylmalate + NAD+ (R00994, EC 1.1.1.85). Catalysed by 3-isopropylmalate dehydrogenase: PCC8801_0340.

Reaction sequence 73 (genes listed for only part of it)
Step 1: Putrescine <=> N-Acetylputrescine. Reaction R01156. No gene is listed for this step.
Step 2: N-Acetylputrescine <=> N4-Acetylaminobutanal. N-Acetylputrescine + H2O + Oxygen <=> N4-Acetylaminobutanal + Ammonia + Hydrogen peroxide (R04025, EC 1.4.3.4). Catalysed by monoamine oxidase: PCC8801_0817, PCC8801_3473.
Step 3: N4-Acetylaminobutanal <=> 4-Acetamidobutanoate. N4-Acetylaminobutanal + NAD+ + H2O <=> 4-Acetamidobutanoate + NADH + H+ (R05050, EC 1.2.1.3). Catalysed by aldehyde dehydrogenase (NAD+): PCC8801_1527.
Step 4: 4-Acetamidobutanoate <=> 4-Aminobutanoate. Reaction R01987. No gene is listed for this step.

Reaction sequence 74 (genes listed for only part of it)
Step 1: Triacylglycerol <=> 1,2-Diacyl-sn-glycerol. Triacylglycerol + H2O <=> 1,2-Diacyl-sn-glycerol + Fatty acid (R02250, EC 3.1.1.3). Catalysed by triacylglycerol lipase: PCC8801_3898.
Step 2: 1,2-Diacyl-sn-glycerol <=> 1-Acylglycerol. 1,2-Diacyl-sn-glycerol + H2O <=> 1-Acylglycerol + Fatty acid (R02687, EC 3.1.1.3). Catalysed by triacylglycerol lipase: PCC8801_3898.
Step 3: 1-Acylglycerol <=> Glycerol. Reaction R01351. No gene is listed for this step.

Reaction sequence 75 (genes listed for only part of it)
Step 1: D-Galactose <=> alpha-D-Galactose. Reaction R10619. No gene is listed for this step.
Step 2: alpha-D-Galactose <=> alpha-D-Galactose 1-phosphate. Reaction R01092. No gene is listed for this step.
Step 3: alpha-D-Galactose 1-phosphate + UDP-glucose <=> UDP-alpha-D-galactose + D-Glucose 1-phosphate. UDP-glucose + alpha-D-Galactose 1-phosphate <=> D-Glucose 1-phosphate + UDP-alpha-D-galactose (R00955, EC 2.7.7.12). Catalysed by UDPglucose--hexose-1-phosphate uridylyltransferase: PCC8801_3370.
Step 4: UDP-alpha-D-galactose <=> UDP-glucose. UDP-glucose <=> UDP-alpha-D-galactose (R00291, EC 5.1.3.2). Catalysed by UDP-glucose 4-epimerase: PCC8801_0043, PCC8801_0907, PCC8801_4141.

Reaction sequence 76 (genes listed for only part of it)
Step 1: sn-Glycerol 3-phosphate <=> 1-Acyl-sn-glycerol 3-phosphate. Reaction R00851. No gene is listed for this step.
Step 2: 1-Acyl-sn-glycerol 3-phosphate <=> Phosphatidate. Phosphatidate + CoA <=> 1-Acyl-sn-glycerol 3-phosphate + Acyl-CoA (R02241, EC 2.3.1.51). Catalysed by 1-acyl-sn-glycerol-3-phosphate acyltransferase: PCC8801_1274.
Step 3: Phosphatidate <=> 1,2-Diacyl-sn-glycerol. Reaction R02239. No gene is listed for this step.
Step 4: 1,2-Diacyl-sn-glycerol <=> Triacylglycerol. Triacylglycerol + CoA <=> 1,2-Diacyl-sn-glycerol + Acyl-CoA (R02251, EC 2.3.1.20). Catalysed by diacylglycerol/phytol O-acyltransferase: PCC8801_0970.

Reaction sequence 77
Step 1: Starch <=> D-Glucose 1-phosphate. Starch + Orthophosphate <=> Amylose + D-Glucose 1-phosphate (R02111, EC 2.4.1.1). Catalysed by glycogen phosphorylase: PCC8801_2334, PCC8801_3391; 4-alpha-glucanotransferase: PCC8801_1690.
Step 2: D-Glucose 1-phosphate <=> D-Glucose 6-phosphate (R08639, EC 5.4.2.2). Catalysed by phosphoglucomutase: PCC8801_3290.

Reaction sequence 78 (genes listed for only part of it)
Step 1: GMP <=> Guanosine. GMP + H2O <=> Guanosine + Orthophosphate (R01227, EC 3.1.3.5). Catalysed by 5'/3'-nucleotidase: PCC8801_2128, PCC8801_3639; 5'-nucleotidase / UDP-sugar diphosphatase: PCC8801_0825.
Step 2: Guanosine <=> Guanine. Guanosine + Orthophosphate <=> Guanine + alpha-D-Ribose 1-phosphate (R02147, EC 2.4.2.1). Catalysed by purine-nucleoside/S-methyl-5'-thioadenosine phosphorylase / adenosine deaminase: PCC8801_2769.
Step 3: Guanine <=> Xanthine. Reaction R01676. No gene is listed for this step.
Step 4: Xanthine <=> Urate. Reaction R02103 or R02107. No gene is listed for this step.

Reaction sequence 79 (genes listed for only part of it)
Step 1: D-Glucose 1-phosphate <=> CDP-glucose. CTP + D-Glucose 1-phosphate <=> Diphosphate + CDP-glucose (R00956, EC 2.7.7.33). Catalysed by glucose-1-phosphate cytidylyltransferase: PCC8801_3335.
Step 2: CDP-glucose <=> CDP-4-dehydro-6-deoxy-D-glucose. CDP-glucose <=> CDP-4-dehydro-6-deoxy-D-glucose + H2O (R02426, EC 4.2.1.45). Catalysed by CDP-glucose 4,6-dehydratase: PCC8801_3334.
Step 3: CDP-4-dehydro-6-deoxy-D-glucose <=> CDP-4-dehydro-3,6-dideoxy-D-glucose. Reaction R03391 or R03392. No gene is listed for this step.
Step 4: CDP-4-dehydro-3,6-dideoxy-D-glucose <=> CDP-abequose. Reaction R08711. No gene is listed for this step.

Further reactions
  trans,trans-Farnesyl diphosphate <=> Presqualene diphosphate. 2 trans,trans-Farnesyl diphosphate <=> Diphosphate + Presqualene diphosphate (R00702, EC 2.5.1.21). Catalysed by farnesyl-diphosphate farnesyltransferase: PCC8801_0502.
  Presqualene diphosphate <=> Squalene. Presqualene diphosphate + NADPH + H+ <=> Diphosphate + Squalene + NADP+ (R02872, EC 2.5.1.21). Catalysed by farnesyl-diphosphate farnesyltransferase: PCC8801_0502.
  Pyruvate <=> Phosphoenolpyruvate. ATP + Pyruvate + H2O <=> AMP + Phosphoenolpyruvate + Orthophosphate (R00199, EC 2.7.9.2). Catalysed by pyruvate, water dikinase: PCC8801_3257, PCC8801_3944.
  2-Oxoglutarate + Acetyl-CoA <=> (R)-2-Hydroxybutane-1,2,4-tricarboxylate. Acetyl-CoA + H2O + 2-Oxoglutarate <=> (R)-2-Hydroxybutane-1,2,4-tricarboxylate + CoA (R00271, EC 2.3.3.14). Catalysed by homocitrate synthase NifV: PCC8801_1776.
  2-Oxoglutarate <=> L-Glutamate. L-Glutamate + NADP+ + H2O <=> 2-Oxoglutarate + Ammonia + NADPH + H+ (R00248, EC 1.4.1.4). Catalysed by glutamate dehydrogenase (NADP+): PCC8801_0750.
  trans-Anhydromevalonate 5-phosphate <=> Isopentenyl phosphate. trans-Anhydromevalonate 5-phosphate <=> Isopentenyl phosphate + CO2 (R12895, EC 4.1.1.126). Catalysed by flavin prenyltransferase: PCC8801_3724.
  (5S,6S)-6-Amino-5-hydroxycyclohexa-1,3-diene-1-carboxylate <=> (1R,6S)-6-Amino-5-oxocyclohex-2-ene-1-carboxylate (R09707, EC 5.3.3.17). Catalysed by trans-2,3-dihydro-3-hydroxyanthranilate isomerase: PCC8801_4191.
  Dolichyl phosphate D-mannose + [Protein]-L-serine <=> (Man)1 (Ser/Thr)1. Dolichyl phosphate D-mannose + [Protein]-L-serine <=> Dolichyl phosphate + G13027 (R07620, EC 2.4.1.109). Catalysed by dolichyl-phosphate-mannose-protein mannosyltransferase: PCC8801_2306.

The pathway described above: Metabolic pathways - Rippkaea orientalis PCC 8801
KEGG pathway cyp01100
